Fatty acid biosynthesis in Escherichia coli MS 119 7
Subsystem of AGORA2 Escherichia coli MS 119 7, a genome-scale metabolic model of Escherichia coli MS 119 7, version 2.01. It holds 3 reactions and 2 genes.

- 3-Hydroxy-OPC4-CoA + NAD+ <-> 3-Oxo-OPC4-CoA + H+ + NADH in the cytosol. 3-Hydroxy-OPC4-CoA :NAD+ Oxidoreductase, encoded by HMPREF9346_RS09075 or HMPREF9346_RS14245.
- 3-Hydroxy-OPC6-CoA + NAD+ <-> 3-Oxo-OPC6-CoA + H+ + NADH in the cytosol. 3-Hydroxy-OPC6-CoA:NAD+ Oxidoreductase, encoded by HMPREF9346_RS09075 or HMPREF9346_RS14245.
- 3-Hydroxy-OPC8-CoA + NAD+ <-> 3-Oxo-OPC8-CoA + H+ + NADH in the cytosol. 3-Hydroxy-OPC8-CoA:NAD+ Oxidoreductase, encoded by HMPREF9346_RS09075 or HMPREF9346_RS14245.